# Cardiolipin Biosynthesis CL(14:1(11Z)/15:1(11Z)/20:1(13Z)/23:1(11Z)) (PW009878)

Organism: Saccharomyces cerevisiae S288C
Source: YMDB

## Proteins
Probable 1-acyl-sn-glycerol-3-phosphate acyltransferase (SLC1, YDL052C, P33333); Glycerol-3-phosphate O-acyltransferase 1 (GPT1, YBL011W, P32784); Glycerol-3-phosphate O-acyltransferase 2 (GPT2, YKR067W, P36148); Lysophospholipid acyltransferase (ALE1, YOR175C, Q08548); CDP-diacylglycerol--glycerol-3-phosphate 3-phosphatidyltransferase (PGS1, YCL004W, P25578); Phosphatidate cytidylyltransferase (CDS1, YBR029C, P38221); Cardiolipin synthase (CRD1, YDL142C, Q07560); Lipase 5 (TGL5, YOR081C, Q12043); Lipase 4 (TGL4, YKR089C, P36165); Phosphatidylglycerophosphatase GEP4, mitochondrial (GEP4, YHR100C, P38812); Taz1p (N1NWI7); Cld1p (N1P9W4); Mitochondrial distribution and morphology protein 35 (MDM35, YKL053C-A, O60200); Mitochondrial distribution and morphology protein 10 (MDM10, YAL010C, P18409); Maintenance of mitochondrial morphology protein 1 (MMM1, YLL006W, P41800); Mitochondrial distribution and morphology protein 34 (MDM34, YGL219C, P53083); Phosphatidate cytidylyltransferase, mitochondrial (TAM41, YGR046W, P53230); Protein UPS1, mitochondrial (UPS1, YLR193C, Q05776); Lysophosphatidic acid:oleoyl-CoA acyltransferase 1 (LOA1, YPR139C, Q06508); Mitochondrial distribution and morphology protein 12 (MDM12, YOL009C, Q92328)

## Metabolites
Coenzyme A; Glycerol 3-phosphate; Pyrophosphate; LPA(16:0/0:0); Cytidine triphosphate; Palmityl-CoA; Dihydroxyacetone phosphate; Cytidine monophosphate; NADPH; NADP; hexadec-2-enoyl-CoA; palmitoyl-CoA; hydron; water; phosphate; PA(16:0/16:1(9Z)); CL(14:1(11Z)/15:1(11Z)/20:1(13Z)/23:1(11Z)); 1-MLCL(0:0/16:0/16:0/16:0); 2-MLCL(16:0/16:0/16:0/0:0); CDP-DG(14:1(11Z)/15:1(11Z)); CDP-DG(20:1(13Z)/23:1(11Z)); PA(14:1(11Z)/15:1(11Z)); PGP(16:0/16:0); PG(16:0/16:0); Glycerone phosphate

## Reactions of these enzymes among the pathway's metabolites
1. PA(14:1(11Z)/15:1(11Z)) + Hydrogen Ion + Cytidine triphosphate => Pyrophosphate + CDP-DG(14:1(11Z)/15:1(11Z)); enzyme: Phosphatidate cytidylyltransferase (CDS1), Phosphatidate cytidylyltransferase, mitochondrial (TAM41)
2. CDP-DG(14:1(11Z)/15:1(11Z)) + Glycerol 3-phosphate => PGP(16:0/16:0) + Hydrogen Ion + Cytidine monophosphate; enzyme: CDP-diacylglycerol--glycerol-3-phosphate 3-phosphatidyltransferase (PGS1)
3. PGP(16:0/16:0) + water => phosphate + PG(16:0/16:0); enzyme: Phosphatidylglycerophosphatase GEP4, mitochondrial (GEP4)
4. PG(16:0/16:0) + CDP-DG(20:1(13Z)/23:1(11Z)) => Cytidine monophosphate + Hydrogen Ion + CL(14:1(11Z)/15:1(11Z)/20:1(13Z)/23:1(11Z)); enzyme: Cardiolipin synthase (CRD1)
5. CL(14:1(11Z)/15:1(11Z)/20:1(13Z)/23:1(11Z)) => 1-MLCL(0:0/16:0/16:0/16:0); enzyme: Cld1p (N1P9W4)
6. 2-MLCL(16:0/16:0/16:0/0:0) => CL(14:1(11Z)/15:1(11Z)/20:1(13Z)/23:1(11Z)); enzyme: Taz1p (N1NWI7)